AGORA2 Bacillus pumilus ATCC 7061: Pentose phosphate pathway
Organism: Bacillus pumilus ATCC 7061
24 reactions and 24 genes.

1. Deoxyribokinase, EC 2.7.1.15
   ATP + 2-deoxy-D-ribose -> 2-deoxy-D-ribose 5-phosphate(2-) + ADP + H+  (cytosol)
   Genes: g.2139.peg.1786

2. 2-Deoxy-D-ribose-5-phosphate acetaldehyde-lyase, EC 4.1.2.4
   2-deoxy-D-ribose 5-phosphate(2-) <-> Acetaldehyde + Glyceraldehyde 3-phosphate  (cytosol)
   Genes: g.2139.peg.1614

3. 2-dehydro-3-deoxy-D-gluconate-6-phosphate, EC 4.1.2.14
   2-Dehydro-3-deoxy-D-gluconate 6-phosphate <-> Glyceraldehyde 3-phosphate + Pyruvate  (cytosol)
   Genes: 536229.4.1644_1.peg

4. Transaldolase, EC 2.2.1.2
   Glyceraldehyde 3-phosphate + Sedoheptulose 7-phosphate <-> D-Erythrose 4-phosphate + D-Fructose 6-phosphate  (cytosol)
   Genes: 536229.4.2183_41.peg

5. Sedoheptulose 1,7-bisphosphate D-glyceraldehyde-3-phosphate-lyase, EC 4.1.2.13
   Sedoheptulose 1,7-bisphosphate <-> Dihydroxyacetone phosphate + D-Erythrose 4-phosphate  (cytosol)
   Genes: g.2139.peg.1669

6. Transketolase, EC 2.2.1.1
   D-Erythrose 4-phosphate + D-xylulose 5-phosphate(2-) <-> D-Fructose 6-phosphate + Glyceraldehyde 3-phosphate  (cytosol)
   Genes: 536229.4.115_42.peg

7. Transketolase, EC 2.2.1.1
   alpha-D-Ribose 5-phosphate + D-xylulose 5-phosphate(2-) <-> Glyceraldehyde 3-phosphate + Sedoheptulose 7-phosphate  (cytosol)
   Genes: 536229.4.115_42.peg

8. ATPSedoheptulose 7-phosphate 1-phosphotransferase, EC 2.7.1.11
   ATP + Sedoheptulose 7-phosphate -> ADP + H+ + Sedoheptulose 1,7-bisphosphate  (cytosol)
   Genes: g.2139.peg.2373 or g.2139.peg.3093

9. 2-Deoxy-D-Ribose 1-Phosphate 1, 5-Phosphomutase Ec:5.4.2.7
   2-Deoxy-D-ribose 1-phosphate <-> 2-deoxy-D-ribose 5-phosphate(2-)  (cytosol)
   Genes: g.2139.peg.1381 or g.2139.peg.2701

10. beta-D-Glucose-6-phosphateNADP+ 1-oxoreductase, EC 1.1.1.49
   beta-D-glucose 6-phosphate + NADP+ <-> 6-phospho-D-glucono-1,5-lactone + H+ + NADPH  (cytosol)
   Genes: 536229.4.2655_46.peg

11. 6-Phosphogluconolactonase, EC 3.1.1.31
   6-phospho-D-glucono-1,5-lactone + H2O -> 6-Phospho-D-gluconate + H+  (cytosol)
   Genes: 536229.4.3180_32.peg

12. Phosphogluconate Dehydrogenase, EC 1.1.1.351, 1.1.1.44
   6-Phospho-D-gluconate + NADP+ -> CO2 + NADPH + D-ribulose 5-phosphate(2-)  (cytosol)
   Genes: 536229.4.2647_18.peg

13. Ribulose 5-Phosphate 3-Epimerase, EC 5.1.3.1
   D-ribulose 5-phosphate(2-) <-> D-xylulose 5-phosphate(2-)  (cytosol)
   Genes: g.2139.peg.2583 or g.2139.peg.1705

14. Ribose-5-Phosphate Isomerase, EC 5.3.1.6
   alpha-D-Ribose 5-phosphate <-> D-ribulose 5-phosphate(2-)  (cytosol)
   Genes: 536229.4.2165_40.peg

15. glucose 6-phosphate dehydrogenase
   D-Glucose 6-phosphate + NADP+ -> 6-phospho-D-glucono-1,5-lactone + H+ + NADPH  (cytosol)
   Genes: 536229.4.2655_46.peg

16. gluconokinase, EC 2.7.1.12
   ATP + D-gluconate -> 6-Phospho-D-gluconate + ADP + H+  (cytosol)
   Genes: g.2139.peg.1377 or g.2139.peg.1377

17. beta-D-Glucose:NAD+ 1-oxoreductase, EC 1.1.1.47
   beta D-glucose + NAD+ <-> Gluconolactone + H+ + NADH  (cytosol)
   Genes: 536229.4.2649_16.peg or 536229.4.3371_16.peg or 536229.4.523_16.peg

18. beta-D-Glucose:NADP+ 1-oxoreductase, EC 1.1.1.47
   beta D-glucose + NADP+ <-> Gluconolactone + H+ + NADPH  (cytosol)
   Genes: 536229.4.2649_16.peg or 536229.4.3371_16.peg or 536229.4.523_16.peg

19. Phosphopentomutase, EC 5.4.2.-, 5.4.2.2, 5.4.2.7
   alpha-D-Ribose 1-phosphate <-> alpha-D-Ribose 5-phosphate  (cytosol)
   Genes: g.2139.peg.1381 or g.2139.peg.2701

20. Phosphoribosylpyrophosphate Synthetase, EC 2.7.6.1
   ATP + alpha-D-Ribose 5-phosphate <-> AMP + H+ + 5-Phospho-alpha-D-ribose 1-diphosphate  (cytosol)
   Genes: g.2139.peg.3821

21. Ribokinase, EC 2.7.1.15
   ATP + D-ribose -> ADP + H+ + alpha-D-Ribose 5-phosphate  (cytosol)
   Genes: g.2139.peg.1786

22. D-Ribulokinase, EC 2.7.1.47
   ATP + D-ribulose -> ADP + H+ + D-ribulose 5-phosphate(2-)  (cytosol)
   Genes: g.2139.peg.2113 or g.2139.peg.1954

23. L-ribulokinase (L-ribulose), EC 2.7.1.16
   ATP + L-Ribulose -> ADP + H+ + L-Ribulose 5-phosphate  (cytosol)
   Genes: g.2139.peg.2113

24. Xylulokinase, EC 2.7.1.17
   ATP + D-xylulose -> ADP + H+ + D-xylulose 5-phosphate(2-)  (cytosol)
   Genes: g.2139.peg.2792

Genes: g.2139.peg.1786, g.2139.peg.1614, 536229.4.1644_1.peg, g.2139.peg.1669, 536229.4.2655_46.peg, 536229.4.2647_18.peg, g.2139.peg.1377, 536229.4.2649_16.peg, 536229.4.3371_16.peg, 536229.4.523_16.peg, g.2139.peg.2373, g.2139.peg.3093, 536229.4.3180_32.peg, g.2139.peg.1381, g.2139.peg.2701, g.2139.peg.3821, g.2139.peg.2113, g.2139.peg.1954, g.2139.peg.2583, g.2139.peg.1705, 536229.4.2165_40.peg, 536229.4.2183_41.peg, 536229.4.115_42.peg, g.2139.peg.2792